iJL208 with inactive CHTNDAe (jclachance/iJL208): Alternate Carbon Metabolism
Organism: an organism or community that the file does not name
11 reactions and 13 genes.

1. Beta-fructofuranosidase, EC 3.2.1.26
   H2O + Sucrose 6-phosphate -> D-Fructose + D-Glucose 6-phosphate  (cytosol)
   Genes: Mfl515 or Mfl526

2. hexokinase (D-fructose:ATP), EC 2.7.1.1, 2.7.1.4
   ATP + D-Fructose -> ADP + D-Fructose 6-phosphate + H+  (cytosol)
   Genes: Mfl514

3. CHTDNAe
   Chitin monomer C8H13NO5 + 3 H2O -> 3 Acetate + Chitosan C6H11NO4 + 3 H+  (extracellular space)
   Genes: Mfl558 Closed in the default model.

4. CHTONASEe
   Chitosan C6H11NO4 + 2 H2O <-> 3 D-Glucosamine  (extracellular space)
   Genes: Mfl347 or Mfl446

5. Putative dihydropteridine reductase, bounds at 0, EC 1.5.1.34
   6,7-Dihydropteridine + 3 H+ + NADPH -> NADP+ + 5,6,7,8-tetrahydropteridine  (cytosol)
   Genes: Mfl289 Closed in the default model.

6. Glucosamine-6-phosphate deaminase, EC 3.5.99.6
   D-Glucosamine 6-phosphate + H2O -> D-Fructose 6-phosphate + Ammonium  (cytosol)
   Genes: Mfl031

7. Phosphopentomutase 2 (deoxyribose), EC 5.4.2.7
   2-Deoxy-D-ribose 1-phosphate <-> 2-Deoxy-D-ribose 5-phosphate  (cytosol)
   Genes: Mfl120

8. deoxyribose-phosphate aldolase, EC 4.1.2.4
   2-Deoxy-D-ribose 5-phosphate -> Acetaldehyde + Glyceraldehyde 3-phosphate  (cytosol)
   Genes: Mfl121 or Mfl639

9. ribokinase, EC 2.7.1.15
   ATP + D-Ribose -> ADP + H+ + alpha-D-Ribose 5-phosphate  (cytosol)
   Genes: rbsK [Mfl642]

10. Phosphopentomutase, EC 5.4.2, 5.4.2.2, 5.4.2.7
   alpha-D-Ribose 5-phosphate <-> alpha-D-Ribose 1-phosphate  (cytosol)
   Genes: Mfl120

11. trehalose-6-phosphate hydrolase, EC 3.2.1.122, 3.2.1.93
   H2O + alpha,alpha'-Trehalose 6-phosphate -> D-Glucose 6-phosphate + D-Glucose  (cytosol)
   Genes: Mfl499